Squalene and cholesterol synthesis in Streptococcus agalactiae GB00900
Subsystem of AGORA2 Streptococcus agalactiae GB00900, a genome-scale metabolic model of Streptococcus agalactiae GB00900, version 2.01. It holds 7 reactions and 14 genes.

- Farnesyl diphosphate <=> alpha-Farnesene + Diphosphate in the cytosol. (2E,6E)-farnesyl-diphosphate diphosphate-lyase(alpha-farnesene-forming), encoded by WP_001269904.1 or SAG0352_RS0102625.
- 2 H+ + Hydroxymethylglutaryl-CoA + 2 NADH => CoA + (R)-mevalonate + 2 NAD+ in the cytosol. Hydroxymethylglutaryl CoA reductase (ir) (EC 1.1.1.88), encoded by SAG0352_RS0102315.
- ATP + (R)-mevalonate => (R)-5-phosphonatomevalonate(3-) + ADP + H+ in the cytosol. Mevalonate Kinase (ATP) Cytosol, encoded by (SAG0352_RS0102360 or WP_000659719.1) or (SAG0352_RS0107050 or WP_000164273.1).
- (R)-5-phosphonatomevalonate(3-) + ATP => (R)-5-Diphosphomevalonate + ADP in the cytosol. Phosphomevalonate Kinase, Cytosol, encoded by SAG0352_RS0102350 or WP_000241525.1.
- (R)-5-Diphosphomevalonate + ATP => ADP + CO2 + Isopentenyl diphosphate + phosphate in the cytosol. Diphosphomevalonate Decarboxylase, Cytosol, encoded by WP_000348821.1 or SAG0352_RS0102355.
- Isopentenyl diphosphate <=> Dimethylallyl diphosphate in the cytosol. Isopentenyl-Diphosphate D-Isomerase (EC 5.3.3.2), encoded by SAG0352_RS0102345.
- CoA + H+ + Hydroxymethylglutaryl-CoA <=> Acetoacetyl-CoA + Acetyl-CoA + H2O in the cytosol. Hydroxymethylglutaryl CoA synthase (EC 2.3.3.10), encoded by SAG0352_RS0102310 or WP_001244946.1.

Genes: WP_000348821.1, SAG0352_RS0102355, WP_001269904.1, SAG0352_RS0102625, SAG0352_RS0102315, SAG0352_RS0102310, WP_001244946.1, SAG0352_RS0102345, SAG0352_RS0102360, WP_000659719.1, SAG0352_RS0107050, WP_000164273.1, SAG0352_RS0102350, WP_000241525.1